One subsystem of Mada85 (Talon-Jost/SynCom), a genome-scale metabolic model of an organism or community that the file does not name: 6 reactions and 3 genes.

1. Acetate:CoA ligase (AMP-forming), EC 6.2.1.1
   ATP + CoA + Acetate -> PPi + H+ + AMP + Acetyl-CoA  (cytosol)
   Genes: gnl_DSMZ_unitig_0_quiver_consensus_2781453_2783348

2. ATP:acetate adenylyltransferase, EC 6.2.1.1
   ATP + Acetate -> PPi + Acetyl adenylate  (cytosol)
   Genes: gnl_DSMZ_unitig_0_quiver_consensus_2781453_2783348

3. acetyl adenylate:CoA acetyltransferase, EC 6.2.1.1
   CoA + Acetyl adenylate -> H+ + AMP + Acetyl-CoA  (cytosol)
   Genes: gnl_DSMZ_unitig_0_quiver_consensus_2781453_2783348

4. Formate:tetrahydrofolate ligase (ADP-forming), EC 6.3.4.3
   ATP + Formate + Tetrahydrofolate -> Phosphate + ADP + 10-Formyltetrahydrofolate  (cytosol)

5. 5,10-Methenyltetrahydrofolate 5-hydrolase(decyclizing), EC 3.5.4.9
   H2O + 5-10-Methenyltetrahydrofolate <-> H+ + 10-Formyltetrahydrofolate  (cytosol)
   Genes: gnl_DSMZ_unitig_0_quiver_consensus_2479884_2479054

6. 5,10-methylenetetrahydrofolate:NADP+ oxidoreductase, EC 1.5.1.5
   NADP + 5-10-Methylenetetrahydrofolate <-> NADPH + 5-10-Methenyltetrahydrofolate  (cytosol)
   Genes: gnl_DSMZ_unitig_0_quiver_consensus_2479890_2479057

Genes: gnl_DSMZ_unitig_0_quiver_consensus_2781453_2783348, gnl_DSMZ_unitig_0_quiver_consensus_2479890_2479057, gnl_DSMZ_unitig_0_quiver_consensus_2479884_2479054

Subsystem: reductive glycine pathway of autotrophic CO2 fixation